One subsystem of C_beijerinckii_791 (DriesClose/Validation-PaRMMoSaHN), a genome-scale metabolic model of an organism or community that the file does not name: 10 reactions and 8 genes.

reaction | equation | compartment | EC | gene rule | PMID
(2R,3S)-3-methylmalate:NAD+ oxidoreductase | NAD + D-erythro-3-Methylmalate → CO2 + NADH + 2-Oxobutyrate | cytosol | 1.1.1.85 | HFBJIN_01275 | -
L-Leucine:2-oxoglutarate aminotransferase | 2-Oxoglutarate + L-Leucine ⇌ L-Glutamate + 4MOP | cytosol | 2.6.1.42 | HFBJIN_05660 | -
L-Valine:2-oxoglutarate aminotransferase | 2-Oxoglutarate + L-Valine ⇌ L-Glutamate + 3-Methyl-2-oxobutanoate | cytosol | 2.6.1.42 | HFBJIN_05660 | -
L-Isoleucine:2-oxoglutarate aminotransferase | 2-Oxoglutarate + L-Isoleucine ⇌ L-Glutamate + 3MOP | cytosol | 2.6.1.42 | HFBJIN_05660 | -
acetyl-CoA:3-methyl-2-oxobutanoate C-acetyltransferase (thioester-hydrolysing, carboxymethyl-forming) | H2O + Acetyl-CoA + 3-Methyl-2-oxobutanoate → H+ + CoA + 2-Isopropylmalate | cytosol | 2.3.3.13, 4.1.3.12 | HFBJIN_00390 or HFBJIN_01260 or HFBJIN_11330 | -
2-Isopropylmalate hydro-lyase | 2-Isopropylmalate ⇌ H2O + 2-Isopropylmaleate | cytosol | 4.2.1.33 | (HFBJIN_00395 or HFBJIN_01265) and HFBJIN_01270 | -
3-Isopropylmalate hydro-lyase | 3-Isopropylmalate ⇌ H2O + 2-Isopropylmaleate | cytosol | 4.2.1.33 | (HFBJIN_00395 or HFBJIN_01265) and HFBJIN_01270 | -
3-isopropylmalate dehydratase | 2-Isopropylmalate ⇌ 3-Isopropylmalate | cytosol | 4.2.1.33 | (HFBJIN_00395 or HFBJIN_01265) and HFBJIN_01270 | -
3-Isopropylmalate:NAD+ oxidoreductase | NAD + 3-Isopropylmalate ⇌ H+ + NADH + 2-isopropyl-3-oxosuccinate | cytosol | 1.1.1.85 | HFBJIN_01275 | -
3-isopropylmalate dehydrogenase | NAD + 3-Isopropylmalate → CO2 + NADH + 4MOP | cytosol | 1.1.1.85 | HFBJIN_01275 | -

Subsystem: L-leucine biosynthesis